One subsystem of SRR9220747.asm1 (Gibbons-Lab/2021_microbiome_course_data), a genome-scale metabolic model of an organism or community that the file does not name: 44 reactions and 26 genes.
The model file names no subsystems; reactions are grouped by the subsystem or pathway that their identifiers have in BiGG, VMH, KEGG or MetaCyc, so a group may be only a fragment of its pathway.

1. Assumed Passive Diffusion into Extracellular Space
   (R)-Propane-1,2-diol [cytosol] <=> (R)-Propane-1,2-diol [extracellular space]

2. L arabinitol transport via passive diffusion
   L Arabinitol [extracellular space] <=> L Arabinitol [cytosol]
   MetaNetX MNXR95190

3. 4 aminobutyrate reversible transport in via proton symport
   4-Aminobutanoate [extracellular space] + H+ [extracellular space] => 4-Aminobutanoate [cytosol] + H+ [cytosol]
   Genes: k141_16_88
   Rhea 28915, 28916; MetaNetX MNXR94994

4. Acetaldehyde reversible transport
   Acetaldehyde [extracellular space] <=> Acetaldehyde [cytosol]
   Genes: none (spontaneous)
   MetaNetX MNXR95212

5. N-acetyl-D-mannosamine transport via PTS
   N-Acetyl-D-mannosamine [extracellular space] + Phosphoenolpyruvate [cytosol] => N-Acetyl-D-mannosamine 6-phosphate [cytosol] + Pyruvate [cytosol]
   Genes: k141_23_227
   MetaNetX MNXR95275

6. N-acetylneuraminate proton symport
   N-Acetylneuraminate [extracellular space] + H+ [extracellular space] => N-Acetylneuraminate [cytosol] + H+ [cytosol]
   Genes: k141_23_215
   Rhea 28987, 28988; MetaNetX MNXR95291

7. 2 oxoglutarate reversible transport via symport
   2-Oxoglutarate [extracellular space] + H+ [extracellular space] => 2-Oxoglutarate [cytosol] + H+ [cytosol]
   Genes: k141_23_376 or k141_33_117
   Rhea 29011, 29012; MetaNetX MNXR95661

8. L alanine reversible transport via proton symport
   L-Alanine [extracellular space] + H+ [extracellular space] => L-Alanine [cytosol] + H+ [cytosol]
   Genes: k141_23_78
   Rhea 29443, 29444; MetaNetX MNXR95704

9. Alanine-Sodium symporter
   L-Alanine [extracellular space] + Sodium [extracellular space] => L-Alanine [cytosol] + Sodium [cytosol]
   Genes: k141_23_78 or k141_33_20
   Rhea 29283, 29284; MetaNetX MNXR95692

10. L arganine reversible transport via proton symport
   L-Arginine [extracellular space] + H+ [extracellular space] => L-Arginine [cytosol] + H+ [cytosol]
   Genes: k141_16_88 or k141_33_20
   MetaNetX MNXR95953

11. ARGtiDF
   L-Arginine [extracellular space] <=> L-Arginine [cytosol]
   Genes: k141_23_355 or k141_33_20
   Rhea 32143, 32144; MetaNetX MNXR95951

12. CO2 transporter via diffusion
   CO2 [extracellular space] <=> CO2 [cytosol]
   Genes: none (spontaneous)
   MetaNetX MNXR96810

13. Deoxyribose transport via ABC system
   ATP [cytosol] + Deoxyribose [extracellular space] + H2O [cytosol] => ADP [cytosol] + Deoxyribose [cytosol] + H+ [cytosol] + Phosphate [cytosol]
   Genes: k141_19_32
   MetaNetX MNXR97782

14. Ethanolamine transport via diffusion  extracellular
   Ethanolamine [extracellular space] <=> Ethanolamine [cytosol]
   Rhea 32747, 32748; MetaNetX MNXR97974

15. Iron  II  transport
   Fe2+ [extracellular space] => Fe2+ [cytosol]
   Genes: k141_33_373
   Rhea 28486, 28487; MetaNetX MNXR99505

16. Glycoaldehydye reversible transport
   Glycolaldehyde [extracellular space] <=> Glycolaldehyde [cytosol]
   MetaNetX MNXR100061

17. Glyceraldehyde facilitated diffusion
   D-Glyceraldehyde [extracellular space] <=> D-Glyceraldehyde [cytosol]
   Genes: k141_16_37
   MetaNetX MNXR100311

18. Glycolate transport via diffusion
   Glycolate [extracellular space] <=> Glycolate [cytosol]
   Rhea 29447, 29448; MetaNetX MNXR100333

19. Glycerol transport via channel
   Glycerol [cytosol] <=> Glycerol [extracellular space]
   Genes: k141_16_37
   Rhea 29675, 29676; MetaNetX MNXR100343

20. Glycine reversible transport via proton symport
   Glycine [extracellular space] + H+ [extracellular space] => Glycine [cytosol] + H+ [cytosol]
   Genes: k141_23_117 or k141_23_125 or k141_23_78
   Rhea 28899, 28900; MetaNetX MNXR100368

21. Guanine reversible transport via proton symport
   Guanine [extracellular space] + H+ [extracellular space] => Guanine [cytosol] + H+ [cytosol]
   Genes: k141_23_341
   MetaNetX MNXR100466

22. H2O transport via diffusion
   H2O [extracellular space] <=> H2O [cytosol]
   Genes: k141_16_37 (can also be spontaneous)
   Rhea 29667, 29668; MetaNetX MNXR98641

23. Hypoxanthine reversible transport via proton symport
   H+ [extracellular space] + Hypoxanthine [extracellular space] => H+ [cytosol] + Hypoxanthine [cytosol]
   Genes: k141_23_341
   MetaNetX MNXR100748

24. Potassium reversible transport  via proton symport
   H+ [extracellular space] + Potassium [extracellular space] => H+ [cytosol] + Potassium [cytosol]
   Genes: k141_33_506 or k141_33_507
   Rhea 28490, 28491; MetaNetX MNXR100951

25. L lysine reversible transport via proton symport
   H+ [extracellular space] + L-Lysine [extracellular space] => H+ [cytosol] + L-Lysine [cytosol]
   Genes: k141_16_88
   Rhea 28911, 28912; MetaNetX MNXR101266

26. LYStiDF
   L-Lysine [extracellular space] <=> L-Lysine [cytosol]
   Genes: k141_16_88 or k141_23_355 or k141_33_20
   MetaNetX MNXR101269

27. Maltotetraose transport via ABC system, EC 3.6.3
   ATP [cytosol] + H2O [cytosol] + Maltotetraose [extracellular space] => ADP [cytosol] + H+ [cytosol] + Maltotetraose [cytosol] + Phosphate [cytosol]
   Genes: k141_13_16 and k141_13_17
   MetaNetX MNXR101360

28. Maltose transport in via proton symport
   H+ [extracellular space] + Maltose [extracellular space] => H+ [cytosol] + Maltose [cytosol]
   Genes: k141_23_215
   MetaNetX MNXR101365

29. D mannose transport in via proton symport
   H+ [extracellular space] + D-Mannose [extracellular space] => H+ [cytosol] + D-Mannose [cytosol]
   Genes: k141_23_215
   MetaNetX MNXR101403

30. Sodium proton antiporter  HNA is 11
   H+ [extracellular space] + Sodium [cytosol] => H+ [cytosol] + Sodium [extracellular space]
   Genes: k141_12_7 or k141_23_119 or k141_33_136
   Rhea 29419, 29420; MetaNetX MNXR101803

31. Nicotinamide acid uptake
   Nicotinamide [extracellular space] <=> Nicotinamide [cytosol]
   MetaNetX MNXR101918

32. Ammonia reversible transport
   Ammonium [extracellular space] <=> Ammonium [cytosol]
   Genes: k141_23_166
   Rhea 28747, 28748; MetaNetX MNXR101950

33. Octadecenoate  n C181  transport in via uniport
   Octadecenoate (n-C18:1) [extracellular space] <=> Octadecenoate (n-C18:1) [cytosol]
   Rhea 33655, 33656; MetaNetX MNXR99110

34. Heme transport
   Protoheme [extracellular space] <=> Protoheme [cytosol]
   MetaNetX MNXR102625

35. L proline reversible transport via proton symport
   H+ [extracellular space] + L-Proline [extracellular space] => H+ [cytosol] + L-Proline [cytosol]
   Genes: k141_23_117 or k141_23_49 or k141_33_117
   Rhea 28963, 28964; MetaNetX MNXR103211

36. Na+/Proline-L symporter
   Sodium [extracellular space] + L-Proline [extracellular space] => Sodium [cytosol] + L-Proline [cytosol]
   Genes: k141_23_49
   Rhea 28967, 28968; MetaNetX MNXR103197

37. Pyruvate transport in via proton symport
   H+ [extracellular space] + Pyruvate [extracellular space] => H+ [cytosol] + Pyruvate [cytosol]
   Genes: k141_22_167
   MetaNetX MNXR103385

38. Spermidine transport in via proton antiport
   H+ [extracellular space] + Spermidine [cytosol] => H+ [cytosol] + Spermidine [extracellular space]
   Rhea 28735, 28736; MetaNetX MNXR104497

39. Sucrose transport in via proton symport
   H+ [extracellular space] + Sucrose [extracellular space] => H+ [cytosol] + Sucrose [cytosol]
   Genes: k141_23_215
   MetaNetX MNXR104640

40. Uracil transport via facilated diffusion
   Uracil [extracellular space] <=> Uracil [cytosol]
   Genes: k141_33_168
   Rhea 27318, 27319; MetaNetX MNXR105147

41. Urea transport via facilitate diffusion
   Urea [extracellular space] <=> Urea [cytosol]
   Genes: k141_16_37
   Rhea 32799, 32800; MetaNetX MNXR105156

42. Ornithine transport via diffusion
   Ornithine [extracellular space] <=> Ornithine [cytosol]
   Genes: k141_23_355 or k141_33_20
   MetaNetX MNXR102223

43. Putrescine/ornithine antiporter
   Ornithine [cytosol] + Putrescine [extracellular space] <=> Ornithine [extracellular space] + Putrescine [cytosol]
   Genes: k141_23_435
   Rhea 28827, 28828; MetaNetX MNXR103336

44. Orntithine reversible transport in via proton symport
   H+ [extracellular space] + Ornithine [extracellular space] => H+ [cytosol] + Ornithine [cytosol]
   Genes: k141_16_88
   MetaNetX MNXR102224

Genes: k141_16_88, k141_23_227, k141_23_215, k141_23_376, k141_33_117, k141_23_78, k141_33_20, k141_23_355, k141_19_32, k141_33_373, k141_16_37, k141_23_117, k141_23_125, k141_23_341, k141_33_506, k141_33_507, k141_13_16, k141_13_17, k141_12_7, k141_23_119, k141_33_136, k141_23_166, k141_23_49, k141_23_435, k141_22_167, k141_33_168

Subsystem: Transport, extracellular